Citrate cycle (TCA cycle) in Campylobacter jejuni subsp. jejuni
Subsystem of 32022.895 (emmamglass/PATHGENN), a genome-scale metabolic model of Campylobacter jejuni subsp. jejuni. It holds 10 reactions and 18 genes.
The model file names no subsystems; reactions are grouped by the subsystem or pathway that their identifiers have in BiGG, VMH, KEGG or MetaCyc, so a group may be only a fragment of its pathway.
The model names genes by KEGG entries, such as ccv:CCV52592_0433. These are probably homologs, not this organism's own genes.

1. Fumarate Hydratase (rxn33856_c), EC 4.2.1.2
   L-Malate <-> Fumarate + H2O  (cytosol)
   Genes: ccv:CCV52592_0433 or cjj:CJJ81176_1366

2. Complex_II (rxn30643_c), EC 1.3.5.1
   Succinate + Q <-> QH2 + Fumarate  (cytosol)
   Genes: cjs:CJS3_0427 or cln:UPTC3659_0419 or cjl:PJ17_02165 or cjp:A911_02130 or cje:Cj0408 or cjy:QZ67_00412 or cje:Cj0410

3. Succinate Thiokinase (rxn28991_c), EC 6.2.1.5
   Succinate + ATP + CoA <-> ADP + Phosphate + Succinyl-CoA  (cytosol)
   Genes: cje:Cj0533 or cji:CJSA_0501

4. Pyruvic Carboxylase (rxn28116_c), EC 6.4.1.1
   ATP + Pyruvate + H2CO3 -> ADP + Phosphate + Oxaloacetate + H+  (cytosol)
   Genes: cjs:CJS3_0975 or cje:Cj1037c

5. Citrate Synthase (rxn34204_c), EC 2.3.3.1, 2.3.3.16, 2.3.3.3
   H2O + Acetyl-CoA + Oxaloacetate -> CoA + H+ + Citrate  (cytosol)
   Genes: sat:SYN_02536 or cje:Cj1682c

6. Aconitate Hydratase (rxn33231_c), EC 4.2.1.3, 4.2.1.4
   Citrate <-> H2O + cis-Aconitate  (cytosol)
   Genes: cjy:QZ67_00903

7. Aconitate Hydratase, Cytoplasmic, Putative / Citrate Hydro-Lyase/Aconitase, Putative (rxn34304_c), EC 4.2.1.3
   cis-Aconitate + H2O <-> Isocitrate  (cytosol)
   Genes: cjy:QZ67_00903

8. Isocitrate:Nadp+ Oxidoreductase (rxn32171_c), EC 1.1.1.42
   NADP + Isocitrate <-> NADPH + H+ + Oxalosuccinate  (cytosol)
   Genes: cjs:CJS3_0521

9. IDH (ambiguous) (rxn25051_c), EC 1.1.1.42, 4.1.1.-
   Oxalosuccinate + H+ -> CO2 + 2-Oxoglutarate  (cytosol)
   Genes: cjs:CJS3_0521

10. Malate Dehydrogenase (Nad) (rxn34245_c), EC 1.1.1.299, 1.1.1.37
   NAD + L-Malate <-> NADH + Oxaloacetate + H+  (cytosol)
   Genes: cje:Cj0532